LR_RA (itsamit/BovineGut): Tyrosine metabolism
Organism: an organism or community that the file does not name
3 reactions and 6 genes.
The model file names no subsystems; reactions are grouped by the subsystem or pathway that their identifiers have in BiGG, VMH, KEGG or MetaCyc, so a group may be only a fragment of its pathway.

reaction | equation | compartment | EC | gene rule | PMID
rxn03333_c0ra: 3,4-Dihydroxyphenylethyleneglycol:NAD+ oxidoreductase | 3,4-Dihydroxyphenylethyleneglycol + NAD <-> 3,4-Dihydroxymandelaldehyde + NADH + H+ | c0ra | 1.1.1.1 | fig|6666666.1104744.peg.3680 or fig|6666666.1104744.peg.3371 or fig|6666666.1104744.peg.3437 | -
rxn00521_c0ra: L-tyrosine phenol-lyase (deaminating; pyruvate-forming) | H2O + L-Tyrosine -> NH3 + Pyruvate + Phenol | c0ra | 4.1.99.2 | - | -
rxn03333_c0lr: 3,4-Dihydroxyphenylethyleneglycol:NAD+ oxidoreductase | 3,4-Dihydroxyphenylethyleneglycol + NAD <-> 3,4-Dihydroxymandelaldehyde + NADH + H+ | c0lr | 1.1.1.1 | fig|6666666.1104740.peg.1872 or fig|6666666.1104740.peg.721 or fig|6666666.1104740.peg.1532 | -